One subsystem of EMBL GEMs Actinomyces timonensis DSM 23838 7400942, a genome-scale metabolic model of Actinomyces timonensis DSM 23838 7400942: 10 reactions and 10 genes.
The model file names no subsystems; reactions are grouped by the subsystem or pathway that their identifiers have in BiGG, VMH, KEGG or MetaCyc, so a group may be only a fragment of its pathway.

- Coenzyme A + S Succinyldihydrolipoamide → Succinyl-CoA + Dihydrolipoamide in the cytosol. Oxoglutarate dehydrogenase (dihydrolipoamide S-succinyltransferase) (EC 2.3.1.61), encoded by WP_017178732.1.
- ATP + Coenzyme A + Succinate ⇌ ADP + Phosphate + Succinyl-CoA in the cytosol. Succinyl-CoA synthetase (ADP-forming) (EC 6.2.1.5), encoded by WP_017179219.1 and WP_017179220.1.
- Fumarate + H2O ⇌ L-Malate in the cytosol. Fumarase (EC 4.2.1.2), encoded by WP_026048572.1.
- L-Malate + Nicotinamide adenine dinucleotide ⇌ H+ + Nicotinamide adenine dinucleotide - reduced + Oxaloacetate in the cytosol. Malate dehydrogenase (EC 1.1.1.37), encoded by WP_017177125.1 or WP_017178298.1.
- Acetyl-CoA + H2O + Oxaloacetate → Citrate + Coenzyme A + H+ in the cytosol. Citrate synthase (EC 2.3.3.3), encoded by WP_017178953.1.
- Citrate ⇌ Isocitrate in the cytosol. Aconitase (EC 4.2.1.3), encoded by WP_017178478.1.
- Cis-Aconitate + H2O ⇌ Isocitrate in the cytosol. Aconitase (half-reaction B, Isocitrate hydro-lyase) (EC 4.2.1.3), encoded by WP_017178478.1.
- Isocitrate + Nicotinamide adenine dinucleotide phosphate ⇌ 2-Oxoglutarate + CO2 + Nicotinamide adenine dinucleotide phosphate - reduced in the cytosol. Isocitrate dehydrogenase (NADP) (EC 1.1.1.42), encoded by WP_017179145.1.
- 2-Oxoglutarate + H+ → CO2 + Succinic semialdehyde in the cytosol. 2 oxoglutarate decarboxylase (EC 4.1.1.71), encoded by WP_026048918.1.
- Citrate ⇌ Cis-Aconitate + H2O in the cytosol. Aconitase (half-reaction A, Citrate hydro-lyase) (EC 4.2.1.3), encoded by WP_017178478.1.

Subsystem: Citric Acid Cycle